A KEGG organism pathway
Organism: Candidate division SR1 bacterium Aalborg_AAW-1 (Prokaryotes > Bacteria > Bacteria incertae sedis > unclassified Absconditabacteria)
Projected from a reference pathway through KEGG orthologs, so not all of it need apply to this organism.
Only part of this genome's gene assignments is listed here.

Reactions
  Catechol => 2-Hydroxymuconate semialdehyde. Catechol + Oxygen <=> 2-Hydroxymuconate semialdehyde (R00816, EC 1.13.11.2). Catalysed by catechol 2,3-dioxygenase: catE (XF24_00871).
  4-Methylcatechol => 2-Hydroxy-5-methyl-cis,cis-muconic semialdehyde. 4-Methylcatechol + Oxygen <=> 2-Hydroxy-5-methyl-cis,cis-muconic semialdehyde (R05295, EC 1.13.11.2). Catalysed by catechol 2,3-dioxygenase: catE.
  2,3-Dihydroxytoluene => 2-Hydroxy-6-keto-2,4-heptadienoate. 2,3-Dihydroxytoluene + Oxygen <=> 2-Hydroxy-6-keto-2,4-heptadienoate (R04089, EC 1.13.11.2). Catalysed by catechol 2,3-dioxygenase: catE.
  3-Vinylcatechol => 2-Hydroxy-6-oxoocta-2,4,7-trienoate. 3-Vinylcatechol + Oxygen <=> 2-Hydroxy-6-oxoocta-2,4,7-trienoate (R05404, EC 1.13.11.2). Catalysed by catechol 2,3-dioxygenase: catE.

Name of this pathway: Degradation of aromatic compounds - Candidate division SR1 bacterium Aalborg_AAW-1
KEGG pathway srg01220
Class: Pathway map
